Histidine metabolism in an organism or community that the file does not name
Subsystem of Model Exported from COBRA Toolbox (CarolinSchulte/bacteroid-metabolism), a genome-scale metabolic model of an organism or community that the file does not name. It holds 11 reactions and 12 genes.

1. ribose-phosphate pyrophosphokinase, EC 2.7.6.1
   ATP + ribose-5-phosphate ⇌ AMP + H+ + PRPP  (cytosol_0)
   Genes: RL_RS17860
   Note: Prs detected in bacteroid proteome; gene essential for growth on minimal media with succinate according to Wheatley et al. 2017

2. ATP phosphoribosyltransferase, EC 2.4.2.17
   ATP + PRPP → PPi + Phosphoribosyl-ATP  (cytosol_0)
   Genes: RL_RS04600 and RL_RS04595
   Note: Insertions in both genes cause growth defects on minimal media according to Wheatley et al. 2017

3. phosphoribosyl-ATP pyrophosphatase, EC 3.6.1.31
   H2O + Phosphoribosyl-ATP → PPi + H+ + Phosphoribosyl-AMP  (cytosol_0)
   Genes: RL_RS00205
   Note: HisE detected in bacteroid proteome; insertions cause growth defects on minimal media according to Wheatley et al. 2017

4. phosphoribosyl-AMP cyclohydrolase, EC 3.5.4.19
   H2O + Phosphoribosyl-AMP ⇌ phosphoribosylformiminoaicar-phosphate  (cytosol_0)
   Genes: RL_RS13050
   Note: HisI detected in bacteroid proteome, gene 4-fold up-regulated; insertions cause growth defects on minimal media according to Wheatley et al. 2017

5. phosphoribosylformimino-5-aminoimidazole carboxamide ribotide isomerase, EC 5.3.1.16
   phosphoribosylformiminoaicar-phosphate ⇌ phosphoribulosylformimino-AICAR-phosphate  (cytosol_0)
   Genes: RL_RS00215
   Note: HisA detected in bacteroid proteome; gene essential for growth on minimal media according to Wheatley et al. 2017

6. imidazole glycerol phosphate, EC 4.1.3.-
   L-Glutamine + phosphoribulosylformimino-AICAR-phosphate → L-Glutamate + H+ + D-erythro-imidazol-glycerol-phosphate + AICAR  (cytosol_0)
   Genes: RL_RS00230 and RL_RS00210
   Note: Both proteins detected in bacteroid proteome; genes essential for growth on minimal media according to Wheatley et al. 2017

7. histidinol-phosphate aminotransferase, EC 2.6.1.9
   2-Oxoglutarate + L-histidinol-phosphate ⇌ L-Glutamate + imidazole acetol-phosphate  (cytosol_0)
   Genes: RL_RS22370
   Note: HisC1 detected in bacteroid proteome; insertions cause growth defects on minimal media according to Wheatley et al. 2017; RL_RS07695 and RL_RS23840 also annotated with this function, but only disruption of RL_RS22370 seems to be detrimental according to gene essentiality data

8. imidazoleglycerol-phosphate dehydratase, EC 4.2.1.19
   D-erythro-imidazol-glycerol-phosphate → H2O + imidazole acetol-phosphate  (cytosol_0)
   Genes: RL_RS00240
   Note: HisB detected in bacteroid proteome; gene essential for growth on minimal media according to Wheatley et al. 2017

9. L-Histidinol-phosphate phosphohydrolase, EC 3.1.3.15
   H2O + L-histidinol-phosphate → Phosphate + L-Histidinol  (cytosol_0)
   Genes: RL_RS21110
   Note: HisN detected in bacteroid proteome; insertions cause growth defects on minimal media according to Wheatley et al. 2017

10. histidinol dehydrogenase, EC 1.1.1.23
   NAD + L-Histidinol ⇌ NADH + H+ + L-Histidinal  (cytosol_0)
   Genes: RL_RS03225
   Note: HisD1 detected in bacteroid proteome; gene essential for growth on minimal media according to Wheatley et al. 2017

11. histidinal dehydrogenase, EC 1.1.1.23
   H2O + NAD + L-Histidinal → NADH + 2 H+ + L-Histidine  (cytosol_0)
   Genes: RL_RS03225
   Note: HisD1 detected in bacteroid proteome; gene essential for growth on minimal media according to Wheatley et al. 2017